Lysine metabolism in Lactobacillus johnsonii FI9785
Subsystem of AGORA2 Lactobacillus johnsonii FI9785, a genome-scale metabolic model of Lactobacillus johnsonii FI9785, version 2.01. It holds 7 reactions and 10 genes.
Reactions are grouped by the subsystem they have in other AGORA2 strains.

- L-Aspartate 4-semialdehyde + Pyruvate <-> 4-hydroxy-tetrahydrodipicolinate + H2O + H+ in the cytoplasm. 4-hydroxy-tetrahydrodipicolinate synthase, encoded by 633699.4.1626.peg or 633699.4.985.peg.
- 4-hydroxy-tetrahydrodipicolinate + H+ + NADH <-> H2O + NAD+ + 2,3,4,5-Tetrahydrodipicolinate in the cytoplasm. 4-hydroxy-tetrahydrodipicolinate reductase, encoded by 633699.4.984.peg.
- L-glutamate + H2O + H+ + 2,3,4,5-Tetrahydrodipicolinate -> LL-2,6-Diaminoheptanedioate + 2-Oxoglutarate in the cytoplasm. L,L-diaminopimelate aminotransferase (irreversible), encoded by 633699.4.987.peg.
- LL-2,6-Diaminoheptanedioate <-> meso-2,6-Diaminoheptanedioate in the cytoplasm. diaminopimelate epimerase (EC 5.1.1.7), encoded by FI9785_RS04770 or WP_012846223.1.
- 2-Oxoglutarate + N6-Acetyl-LL-2,6-diaminoheptanedioate <-> N Acetyl L 2 amino 6 oxopimelate + L-glutamate in the cytoplasm. Acetyl-L,L-diaminopimelate aminotransferase (EC 2.6.1.-), encoded by 633699.4.986.peg.
- N2-Acetyl-L-aminoadipyl-delta-phosphate + NADPH -> N2-Acetyl-L-aminoadipate semialdehyde + NADP+ + phosphate in the cytoplasm. Lysine biosynthesis AAA pathway 2/AcetylCoA to Lysine, encoded by FI9785_RS04730 or WP_012846215.1.
- H2O + N6-Acetyl-LL-2,6-diaminoheptanedioate -> LL-2,6-Diaminoheptanedioate + Acetate in the cytoplasm. N-acetyl-L,L-diaminopimelate deacetylase irreversible, encoded by 633699.4.990_17.peg.